One subsystem of 1737424.0 (lanl/friendlyNets), a genome-scale metabolic model of Blautia massiliensis (ex Durand et al. 2017): 16 reactions and 10 genes.
The model file names no subsystems; reactions are grouped by the subsystem or pathway that their identifiers have in BiGG, VMH, KEGG or MetaCyc, so a group may be only a fragment of its pathway.

- H2O + N-Succinyl-L-2,6-diaminopimelate ⇌ Succinate + LL-2,6-Diaminopimelate in the cytosol. N-Succinyl-LL-2,6-diaminoheptanedioate amidohydrolase (EC 3.5.1.18), encoded by UEA29429.1.
- LL-2,6-Diaminopimelate ⇌ meso-2,6-Diaminopimelate in the cytosol. LL-2,6-Diaminoheptanedioate 2-epimerase (EC 5.1.1.7), encoded by UEA28269.1.
- UDP-N-acetylmuramoyl-L-alanyl-D-glutamate + ATP + meso-2,6-Diaminopimelate → UDP-N-acetylmuramoyl-L-alanyl-D-gamma-glutamyl-meso-2-6-diaminopimelate + ADP + Phosphate + H+ in the cytosol. UDP-N-acetylmuramoyl-L-alanyl-D-glutamate:(L)-meso-2,6-diaminoheptanedioate gamma-ligase (ADP-forming) (EC 6.3.2.13), encoded by UEA28259.1.
- ATP + Ala-Ala + UDP-N-acetylmuramoyl-L-alanyl-D-gamma-glutamyl-meso-2-6-diaminopimelate → ADP + Phosphate + H+ + UDP-N-acetylmuramoyl-L-alanyl-D-glutamyl-6-carboxy-L-lysyl-D-alanyl- D-alanine in the cytosol. UDP-N-acetylmuramoyl-L-alanyl-D-glutamyl-meso-2,6-diaminoheptanedioate:D-alanyl-D-alanine ligase(ADP-forming) (EC 6.3.2.10, 6.3.2.15), encoded by UEA28393.1.
- H2O + NADP + meso-2,6-Diaminopimelate ⇌ L-2-Amino-6-oxopimelate + NADPH + NH3 + H+ in the cytosol. meso-2,6-diaminoheptanedioate:NADP+ oxidoreductase (deaminating) (EC 1.4.1.16), encoded by UEA28097.1.
- L-2-Amino-6-oxopimelate → H2O + H+ + tetrahydrodipicolinate in the cytosol. rxn03012 (EC 3.5.99.-), no gene assigned.
- NADP + tetrahydrodipicolinate ⇌ NADPH + H+ + Dihydrodipicolinate in the cytosol. 2,3,4,5-Tetrahydrodipicolinate:NADP+ oxidoreductase (EC 1.3.1.26), encoded by UEA28372.1.
- H2O + NADP + tetrahydrodipicolinate ⇌ NADPH + H+ + (2S,4S)-4-Hydroxy-2,3,4,5-tetrahydrodipicolinate in the cytosol. 2,3,4,5-tetrahydrodipicolinate:NADP+ 4-oxidoreductase, encoded by UEA28372.1.
- Pyruvate + L-Aspartate4-semialdehyde ⇌ (2S,4S)-4-Hydroxy-2,3,4,5-tetrahydrodipicolinate + H2O + H+ in the cytosol. L-aspartate-4-semialdehyde hydro-lyase [adding pyruvate and cyclizing; (2S,4S)-4-hydroxy-2,3,4,5-tetrahydrodipicolinate-forming] (EC 4.3.3.7), encoded by UEA28373.1.
- H2O + NAD + tetrahydrodipicolinate ⇌ NADH + H+ + (2S,4S)-4-Hydroxy-2,3,4,5-tetrahydrodipicolinate in the cytosol. 2,3,4,5-tetrahydrodipicolinate:NAD+ 4-oxidoreductase (EC 1.17.1.8), encoded by UEA28372.1.
- H2O + Acetyl-CoA + tetrahydrodipicolinate → CoA + L-2-Acetamido-6-oxopimelate in the cytosol. Acetyl-CoA:L-2,3,4,5-tetrahydrodipicolinate N2-acetyltransferase (EC 2.3.1.89), no gene assigned.
- L-2-Acetamido-6-oxopimelate + L-Glutamate → N-acetyl-LL-2,6-diaminopimelate + 2-Oxoglutarate in the cytosol. Acetyl-L,L-diaminopimelate aminotransferase (EC 2.6.1.-), no gene assigned.
- N-Succinyl-L-2,6-diaminopimelate + 2-Oxoglutarate ⇌ N-Succinyl-L-2-amino-6-oxopimelate + L-Glutamate in the cytosol. N-Succinyl-L-2,6-diaminoheptanedioate:2-oxoglutarate amino-transferase (EC 2.6.1.17), encoded by UEA28133.1.
- 2-Oxoglutarate + LL-2,6-Diaminopimelate → tetrahydrodipicolinate + H2O + L-Glutamate + H+ in the cytosol. LL-2,6-diaminoheptanedioate:2-oxoglutarate aminotransferase (EC 2.6.1.83), encoded by UEA29781.1.
- H2O + N-acetyl-LL-2,6-diaminopimelate → Acetate + LL-2,6-Diaminopimelate in the cytosol. N6-Acetyl-LL-2,6-diaminoheptanedioate amidohydrolase (EC 3.5.1.47), no gene assigned.
- H+ + meso-2,6-Diaminopimelate → CO2 + L-Lysine in the cytosol. meso-2,6-diaminoheptanedioate carboxy-lyase (L-lysine-forming) (EC 4.1.1.20), encoded by UEA29996.1.

Subsystem: Lysine biosynthesis